AGORA2 Klebsiella pneumoniae 540 1460: Cell wall biosynthesis
Organism: Klebsiella pneumoniae 540 1460
42 reactions and 43 genes.
Reactions are grouped by the subsystem they have in other AGORA2 strains.

1. R07384 (CDPEAS)
   CMP + 2 H+ + Plasmenylethanolamine <=> 1-Alkenyl-2-acylglycerol + CDP-ethanolamine(1-)  (cytoplasm)
   Genes: J053_RS00540 or WP_002888562.1

2. Ethanolamine ammonia-lyase (ETHAAL), EC 4.3.1.7
   Ethanolamine => Acetaldehyde + Ammonium  (cytoplasm)
   Genes: J053_RS02410 or J053_RS24680 or J053_RS02405 or J053_RS24685 or J053_RS04765 or WP_004150804.1

3. Ethanolamine phosphorylase (ETHAP), EC 4.99.1.-
   Ethanolamine + phosphate => (2-Aminoethyl)phosphonate + Hydrogen peroxide  (cytoplasm)
   Genes: J053_RS02120 or J053_RS07770 or J053_RS03975

4. glucosamine-1-phosphate N-acetyltransferase (G1PACT), EC 2.3.1.157
   Acetyl-CoA + D-Glucosamine 1-phosphate => N-Acetyl-D-glucosamine 1-phosphate + CoA + H+  (cytoplasm)
   Genes: 1304923.3.1215_5_4.peg

5. glutamine synthetase (uaaAgld) (GLNSP1), EC 6.3.1.2
   ATP + Ammonium + Undecaprenyl-diphospho-N-acetylmuramoyl-(N-acetylglucosamine)-L-alanyl-D-glutamyl-L-lysyl-D-alanyl-D-alanine => ADP + H+ + phosphate + Undecaprenyl-diphospho-N-acetylmuramoyl-(N-acetylglucosamine)-L-alanyl-D-glutaminyl-L-lysyl-D-alanyl-D-alanine  (cytoplasm)
   Genes: J053_RS11470

6. Hexadecanoyl(palmitoyl)-glycerol-3-phosphate O-acyltransferase (HDG3PACT)
   Glycerol 3-phosphate + fa6coa,Iso-C16:0 CoA Isohexadecanoyl-CoA <=> 1-hexadecanoyl-sn-glycerol 3-phosphate + CoA  (cytoplasm)
   Genes: WP_002916866.1 or J053_RS05855 or (J053_RS0128200 and J053_RS14490)

7. phosphoglucosamine mutase (PGAMT), EC 5.4.2.10
   D-Glucosamine 1-phosphate <=> D-Glucosamine 6-phosphate  (cytoplasm)
   Genes: 1304923.3.1872_3.peg

8. Stearoyl-glycerol-3-phosphate O-acyltransferase (SGAT)
   Glycerol 3-phosphate + Stearoyl-CoA (n-C18:0CoA) => 1-octadecanoyl-sn-glycerol 3-phosphate + CoA  (cytoplasm)
   Genes: J053_RS05855 or WP_002916866.1 or (J053_RS14490 and J053_RS0128200)

9. Tetradecanoyl-CoA(myristoyl)-glycerol-3-phosphate O-acyltransferase (TDG3PACT)
   Glycerol 3-phosphate + Tetradecanoyl-CoA (n-C14:0CoA) <=> 1-tetradecanoyl-sn-glycerol 3-phosphate + CoA  (cytoplasm)
   Genes: J053_RS05855 or WP_002916866.1 or (J053_RS14490 and J053_RS0128200)

10. dTDP-4-amino-4,6-dideoxy-D-glucose transaminase (TDPAGTA), EC 2.6.1.59
   dTDP-4-dehydro-6-deoxy-alpha-D-glucose(2-) + L-glutamate => 2-Oxoglutarate + dTDP-4-amino-4,6-dideoxy-D-galactose  (cytoplasm)
   Genes: J053_RS21220

11. dTDP-4-amino-4,6-dideoxy-D-glucose acetyltransferase (TDPADGAT), EC 2.3.1.210
   Acetyl-CoA + dTDP-4-amino-4,6-dideoxy-D-galactose => CoA + dTDP-4-acetamido-4,6-dideoxy-D-galactose + H+  (cytoplasm)
   Genes: J053_RS21215

12. DTDP-4-Dehydrorhamnose 3, 5-Epimerase (TDPDRE), EC 5.1.3.13
   dTDP-4-dehydro-6-deoxy-alpha-D-glucose(2-) => dTDP-4-dehydro-6-deoxy-L-mannose(2-)  (cytoplasm)
   Genes: J053_RS10645 or WP_004152484.1

13. myristoyl-lipoteichoic acid synthesis (n=24), linked, N-acetylglucosamine substituted (TECA5S140), EC 2.7.8.-
   Myristoyllipoteichoic acid (n=24), linked, unsubstituted + 24 UDP-N-acetyl-alpha-D-glucosamine(2-) <=> 24 H+ + Myristoyllipoteichoic acid (n=24), linked, N-acetyl-D-glucosamine + 24 UDP  (cytoplasm)
   Genes: J053_RS12090 or J053_RS21185

14. palmitoyl-lipoteichoic acid synthesis (n=24), linked, N-acetylglucosamine substituted (TECA5S160), EC 2.7.8.-
   Palmitoyllipoteichoic acid (n=24), linked, unsubstituted + 24 UDP-N-acetyl-alpha-D-glucosamine(2-) <=> 24 H+ + Palmitoyllipoteichoic acid (n=24), linked, N-acetyl-D-glucosamine + 24 UDP  (cytoplasm)
   Genes: J053_RS12090 or J053_RS21185

15. stearoyl-lipoteichoic acid synthesis (n=24), linked, N-acetylglucosamine substituted (TECA5S180), EC 2.7.8.-
   Stearoyllipoteichoic acid (n=24), linked, unsubstituted + 24 UDP-N-acetyl-alpha-D-glucosamine(2-) <=> 24 H+ + Stearoyllipoteichoic acid (n=24), linked, N-acetyl-D-glucosamine + 24 UDP  (cytoplasm)
   Genes: J053_RS12090 or J053_RS21185

16. anteisopentadecanoyl-lipoteichoic acid synthesis (n=24), linked, N-acetylglucosamine substituted (TECA5SAI15), EC 2.7.8.-
   Anteisopentadecanoyllipoteichoic acid (n=24), linked, unsubstituted + 24 UDP-N-acetyl-alpha-D-glucosamine(2-) <=> Anteisopentadecanoyllipoteichoic acid (n=24), linked, N-acetyl-D-glucosamine + 24 H+ + 24 UDP  (cytoplasm)
   Genes: J053_RS12090 or J053_RS21185

17. anteisoheptadecanoyl-lipoteichoic acid synthesis (n=24), linked, N-acetylglucosamine substituted (TECA5SAI17), EC 2.7.8.-
   Anteisoheptadecanoyllipoteichoic acid (n=24), linked, unsubstituted + 24 UDP-N-acetyl-alpha-D-glucosamine(2-) <=> Anteisoheptadecanoyllipoteichoic acid (n=24), linked, N-acetyl-D-glucosamine + 24 H+ + 24 UDP  (cytoplasm)
   Genes: J053_RS12090 or J053_RS21185

18. isotetradecanoyl-lipoteichoic acid synthesis (n=24), linked, N-acetylglucosamine substituted (TECA5SI14), EC 2.7.8.-
   Isotetradecanoyllipoteichoic acid (n=24), linked, unsubstituted + 24 UDP-N-acetyl-alpha-D-glucosamine(2-) <=> 24 H+ + Isotetradecanoyllipoteichoic acid (n=24), linked, N-acetyl-D-glucosamine + 24 UDP  (cytoplasm)
   Genes: J053_RS12090 or J053_RS21185

19. isopentadecanoyl-lipoteichoic acid synthesis (n=24), linked, N-acetylglucosamine substituted (TECA5SI15), EC 2.7.8.-
   Isopentadecanoyllipoteichoic acid (n=24), linked, unsubstituted + 24 UDP-N-acetyl-alpha-D-glucosamine(2-) <=> 24 H+ + Isopentadecanoyllipoteichoic acid (n=24), linked, N-acetyl-D-glucosamine + 24 UDP  (cytoplasm)
   Genes: J053_RS21185 or J053_RS12090

20. isohexadecanoyl-lipoteichoic acid synthesis (n=24), linked, N-acetylglucosamine substituted (TECA5SI16), EC 2.7.8.-
   Isohexadecanoyllipoteichoic acid (n=24), linked, unsubstituted + 24 UDP-N-acetyl-alpha-D-glucosamine(2-) <=> 24 H+ + Isohexadecanoyllipoteichoic acid (n=24), linked, N-acetyl-D-glucosamine + 24 UDP  (cytoplasm)
   Genes: J053_RS21185 or J053_RS12090

21. isoheptadecanoyl-lipoteichoic acid synthesis (n=24), linked, N-acetylglucosamine substituted (TECA5SI17), EC 2.7.8.-
   Isoheptadecanoyllipoteichoic acid (n=24), linked, unsubstituted + 24 UDP-N-acetyl-alpha-D-glucosamine(2-) <=> 24 H+ + Isoheptadecanoyllipoteichoic acid (n=24), linked, N-acetyl-D-glucosamine + 24 UDP  (cytoplasm)
   Genes: J053_RS12090 or J053_RS21185

22. Teichoic acid D-alanine substituted export (TECAAE)
   Peptidoglycan polymer (n-1 subunits) + Prenol-45n teichoic acid-alanine substituted <=> glycerol teichoic acid (n=45), linked, D-ala substituted + Undecaprenyl phosphate  (cytoplasm)
   Genes: unknown gene and J053_RS03530

23. UDP-N-acetylglucosamine:undecaprenylphosphate N-acetylglucosamine -1-phosphate transferase (ACGAMT), EC 2.7.8.33
   UDP-N-acetyl-alpha-D-glucosamine(2-) + Undecaprenyl phosphate => UMP + Undecaprenyl diphospho N-acetyl-glucosamine  (cytoplasm)
   Genes: J053_RS12090 or J053_RS21185

24. phospho-N-acetylmuramoyl-pentapeptide-transferase (gamma-glutamate) (PAPPT2), EC 2.7.8.13
   UDP-N-acetylmuramoyl-L-alanyl-gamma-D-glutamyl-L-lysyl-D-alanyl-D-alanine + Undecaprenyl phosphate => Undecaprenyl-diphospho-N-acetylmuramoyl-L-alanyl-gamma-D-glutamyl-L-lysyl-D-alanyl-D-alanine + UMP  (cytoplasm)
   Genes: J053_RS00540 or WP_002888562.1

25. UDP-N-acetylglucosamine-N-acetylmuramyl-(pentapeptide)pyrophosphoryl-undecaprenol N-acetylglucosamine transferase (UAGPT2), EC 2.4.1.227
   Undecaprenyl-diphospho-N-acetylmuramoyl-L-alanyl-gamma-D-glutamyl-L-lysyl-D-alanyl-D-alanine + UDP-N-acetyl-alpha-D-glucosamine(2-) => H+ + Undecaprenyl-diphospho-N-acetylmuramoyl-(N-acetylglucosamine)-L-alanyl-gamma-D-glutamyl-L-lysyl-D-alanyl-D-alanine + UDP  (cytoplasm)
   Genes: J053_RS00555 or WP_002888566.1

26. glutamine synthetase (uaaGgla) (GLNSP2), EC 6.3.1.2
   ATP + Ammonium + Undecaprenyl-diphospho-N-acetylmuramoyl-(N-acetylglucosamine)-L-alanyl-gamma-D-glutamyl-L-lysyl-D-alanyl-D-alanine => ADP + H+ + phosphate + Undecaprenyl-diphospho-N-acetylmuramoyl-(N-acetylglucosamine)-L-alanyl-D-isoglutaminyl-L-lysyl-D-alanyl-D-alanine  (cytoplasm)
   Genes: J053_RS11470

27. phospho-N-acetylmuramoyl-pentapeptide-transferase (meso-2,6-diaminopimelate) (PAPPT3), EC 2.7.8.13
   Undecaprenyl phosphate + UDP-N-acetylmuramoyl-L-alanyl-D-glutamyl-meso-2,6-diaminopimeloyl-D-alanyl-D-alanine => Undecaprenyl-diphospho-N-acetylmuramoyl-L-alanyl-D-glutamyl-meso-2,6-diaminopimeloyl-D-alanyl-D-alanine + UMP  (cytoplasm)
   Genes: WP_002888562.1 or J053_RS00540

28. UDP-N-acetylglucosamine-N-acetylmuramyl-(pentapeptide)pyrophosphoryl-undecaprenol N-acetylglucosamine transferase (UAGPT3), EC 2.4.1.227
   UDP-N-acetyl-alpha-D-glucosamine(2-) + Undecaprenyl-diphospho-N-acetylmuramoyl-L-alanyl-D-glutamyl-meso-2,6-diaminopimeloyl-D-alanyl-D-alanine => H+ + Undecaprenyl-diphospho-N-acetylmuramoyl-(N-acetylglucosamine)-L-ala-D-glu-meso-2,6-diaminopimeloyl-D-ala-D-ala + UDP  (cytoplasm)
   Genes: WP_002888566.1 or J053_RS00555

29. glutamine synthetase (uaagmda) (GLNSP3), EC 6.3.1.2
   ATP + Ammonium + Undecaprenyl-diphospho-N-acetylmuramoyl-(N-acetylglucosamine)-L-ala-D-glu-meso-2,6-diaminopimeloyl-D-ala-D-ala => ADP + H+ + phosphate + Undecaprenyl-diphospho-N-acetylmuramoyl-(N-acetylglucosamine)-L-alanyl-D-glutaminyl-meso-2,6-diaminopimeloyl-D-alanyl-D-alanine  (cytoplasm)
   Genes: J053_RS11470

30. Peptidoglycan subunit synthesis (PEPGLY)
   Peptidoglycan polymer (n-1 subunits) + H+ + Undecaprenyl-diphospho-N-acetylmuramoyl-(N-acetylglucosamine)-L-ala-D-glu-meso-2,6-diaminopimeloyl-D-ala-D-ala => Peptidoglycan polymer (n subunits) + CO2 + Undecaprenyl diphosphate  (cytoplasm)
   Genes: J053_RS08220 or J053_RS03910

31. undecaprenyl-diphosphatase (UDCPDP), EC 3.6.1.27
   H2O + Undecaprenyl diphosphate => H+ + phosphate + Undecaprenyl phosphate  (cytoplasm)
   Genes: WP_004141974.1 or J053_RS14500 or WP_004144532.1

32. Teichoic acid glucose substituted export (TECAGE)
   Peptidoglycan polymer (n-1 subunits) + Prenol-45n teichoic acid-glucose substituted <=> glycerol teichoic acid (n=45), linked, glucose substituted + Undecaprenyl phosphate  (cytoplasm)
   Genes: unknown gene and J053_RS03530

33. Teichoic acid unsubstituted export (TECAUE)
   Peptidoglycan polymer (n-1 subunits) + Prenol-45n teichoic acid <=> glycerol teichoic acid (n=45), linked, unsubstituted + Undecaprenyl phosphate  (cytoplasm)
   Genes: J053_RS03530 and unknown gene

34. UDP-N-acetylenolpyruvoylglucosamine reductase (UAPGR), EC 1.1.1.158
   H+ + NADPH + UDP-N-acetyl-3-O-(1-carboxyvinyl)-D-glucosamine => NADP+ + UDP-N-acetylmuramate  (cytoplasm)
   Genes: J053_RS12700 or WP_002883510.1

35. UDP-N-acetylmuramoyl-L-alanine synthetase (UAMAS), EC 6.3.2.8
   L-alanine + ATP + UDP-N-acetylmuramate => ADP + H+ + phosphate + UDP-N-acetylmuramoyl-L-alanine  (cytoplasm)
   Genes: J053_RS00560 or WP_002895648.1 or WP_002903703.1

36. UDP-N-acetylmuramoyl-L-alanyl-D-glutamate synthetase (UAMAGS), EC 6.3.2.9
   ATP + D-Glutamate + UDP-N-acetylmuramoyl-L-alanine => ADP + H+ + phosphate + UDP-N-acetylmuramoyl-L-alanyl-D-glutamate  (cytoplasm)
   Genes: J053_RS00545

37. UDP-N-acetylmuramoyl-L-alanyl-D-glutamate:L-lysine ligase (AMAGLL)
   ATP + L-lysine + UDP-N-acetylmuramoyl-L-alanyl-D-glutamate <=> ADP + H+ + phosphate + UDP-N-acetylmuramoyl-L-alanyl-alpha-D-glutamyl-L-lysine  (cytoplasm)
   Genes: WP_002916490.1 or J053_RS01325

38. UDP-N-acetylmuramoyl-L-alanyl-D-glutamyl-meso-2,6-diaminopimelate synthetase (UAAGDS), EC 6.3.2.13
   meso-2,6-Diaminoheptanedioate + ATP + UDP-N-acetylmuramoyl-L-alanyl-D-glutamate => ADP + H+ + phosphate + UDP-N-acetylmuramoyl-L-alanyl-D-gamma-glutamyl-meso-2,6-diaminopimelate  (cytoplasm)
   Genes: J053_RS00530

39. UDP-N-acetylmuramoyl-L-alanyl-D-glutamyl-meso-2,6-diaminopimeloyl-D-alanyl-D-alanine synthetase (UGMDDS), EC 6.3.2.15
   D-Alanyl-D-alanine + ATP + UDP-N-acetylmuramoyl-L-alanyl-D-gamma-glutamyl-meso-2,6-diaminopimelate => ADP + H+ + phosphate + UDP-N-acetylmuramoyl-L-alanyl-D-glutamyl-meso-2,6-diaminopimeloyl-D-alanyl-D-alanine  (cytoplasm)

40. UDP-N-acetylmuramate:NADP+ oxidoreductase (UAPGRx)
   H+ + NADH + UDP-N-acetyl-3-O-(1-carboxyvinyl)-D-glucosamine => NAD+ + UDP-N-acetylmuramate  (cytoplasm)
   Genes: WP_002883510.1

41. Undecaprenyl diphosphate synthase (UDCPDPS), EC 2.5.1.31
   Farnesyl diphosphate + 8 Isopentenyl diphosphate => 8 Diphosphate + Undecaprenyl diphosphate  (cytoplasm)
   Genes: J053_RS08335

42. URFGTT, EC 2.1.1.-
   2-Octaprenyl-6-methoxy-1,4-benzoquinone + S-Adenosyl-L-methionine => 2-Octaprenyl-3-methyl-6-methoxy-1,4-benzoquinone + S-Adenosyl-L-homocysteine + H+  (cytoplasm)
   Genes: 1304923.3.1143_13.peg